One subsystem of Path2Models BMID000000142584, a genome-scale metabolic model of Raoultella ornithinolytica B6: 11 reactions and 12 genes.
The model assigns no subsystems; reactions are grouped by the KEGG pathway of their KEGG reaction, so a group may be only a fragment of its pathway. Arrows are two-way because the pipeline did not curate directions.

1. 5,6-Dihydrouracil amidohydrolase, EC 3.5.2.2
   H2O + 5,6-dihydrouracil <-> H(+) + N-carbamoyl-beta-alaninate  (intracellular)
   Genes: RORB6_04810
   KEGG R02269

2. 4-aminobutanal:NAD+ 1-oxidoreductase, EC 1.2.1.-, 1.2.1.19, 1.2.1.3
   H2O + 4-ammoniobutanal + NAD(+) <-> 2 H(+) + NADH(2-) + 4-aminobutanoate  (intracellular)
   Genes: RORB6_07095
   KEGG R02549

3. 3-Oxopropanoate:NAD+ oxidoreductase (decarboxylating, CoA-acetylating), EC 1.2.1.-, 1.2.1.18, 1.2.1.27
   CoA + 3-oxopropanoate + NAD(+) <-> NADH(2-) + CO(2) + acetyl-CoA(4-)  (intracellular)
   Genes: RORB6_16185
   KEGG R00705

4. 3-Oxopropanoate:NADP+ oxidoreductase (decarboxylating, CoA-acetylating), EC 1.2.1.-, 1.2.1.18
   CO(2) + acetyl-CoA(4-) + NADPH <-> CoA + 3-oxopropanoate + NADP(+)  (intracellular)
   Genes: RORB6_16185
   KEGG R00706

5. beta-alanine:2-oxoglutarate aminotransferase, EC 2.6.1.19, 2.6.1.55
   3-oxopropanoate + L-glutamate <-> beta-alanine zwitterion + 2-oxoglutarate  (intracellular)
   Genes: RORB6_12185 or RORB6_20310
   KEGG R00908

6. (R)-Pantoate:beta-alanine ligase (AMP-forming), EC 6.3.2.1
   H(+) + diphosphate(3-) + AMP + (R)-pantothenate <-> beta-alanine zwitterion + ATP + (R)-pantoate  (intracellular)
   Genes: RORB6_14480
   KEGG R02473

7. L-aspartate 1-carboxy-lyase (beta-alanine-forming), EC 4.1.1.11, 4.1.1.15
   H(+) + L-aspartate(1-) <-> CO(2) + beta-alanine zwitterion  (intracellular)
   Genes: RORB6_14485
   KEGG R00489

8. L-Alanine:3-oxopropanoate aminotransferase, EC 2.6.1.18
   3-oxopropanoate + L-alanine zwitterion <-> beta-alanine zwitterion + pyruvate  (intracellular)
   Genes: RORB6_12185 or RORB6_20310
   KEGG R00907

9. S-adenosylmethioninamine:spermidine 3-aminopropyltransferase, EC 2.5.1.16, 2.5.1.22
   H(+) + 5'-S-methyl-5'-thioadenosine + spermine(4+) <-> spermidine(3+) + S-adenosylmethioninaminium  (intracellular)
   Genes: RORB6_14550
   KEGG R02869

10. 3-Hydroxypropionyl-CoA hydro-lyase, EC 4.2.1.116, 4.2.1.17
   H2O + acryloyl-CoA(4-) <-> 3-hydroxypropanoyl-CoA(4-)  (intracellular)
   Genes: RORB6_00865 or RORB6_07520 or RORB6_17680
   KEGG R03045

11. primary-amine oxidase, EC 1.4.3.21, 1.4.3.22, 1.4.3.6
   H2O + propane-1,3-diamine + dioxygen <-> NH4(+) + hydrogen peroxide + 3-ammoniopropanal  (intracellular)
   Genes: RORB6_07560
   KEGG R03139

Subsystem: beta-Alanine metabolism